One subsystem of ecoli_k12 (kshitijtandon/fisabio-gapseq-workshop), a genome-scale metabolic model of an organism or community that the file does not name: 8 reactions and 7 genes.

1. Phosphoenolpyruvate:UDP-N-acetyl-D-glucosamine 1-carboxyvinyl-transferase, EC 2.5.1.7
   Phosphoenolpyruvate + UDP-N-acetylglucosamine => Phosphate + UDP-N-acetylglucosamine enolpyruvate  (cytosol)
   Genes: NP_417656.1
   KEGG R00660; MetaNetX MNXR105032

2. UDP-N-acetylmuramate:NADP+ oxidoreductase, EC 1.3.1.98, 1.1.1.158
   H+ + NADH + UDP-N-acetylglucosamine enolpyruvate => NAD + UDP-MurNAc  (cytosol)
   Genes: NP_418403.1
   MetaNetX MNXR108012

3. UDP-N-acetylmuramate:L-alanine ligase (ADP-forming), EC 6.3.2.8
   ATP + L-Alanine + UDP-MurNAc => Phosphate + H+ + ADP + UDP-N-acetylmuramoyl-L-alanine  (cytosol)
   Genes: NP_414633.1
   MetaNetX MNXR105039

4. UDP-N-acetylmuramate:NADP+ oxidoreductase, EC 1.3.1.98, 1.1.1.158
   H+ + NADPH + UDP-N-acetylglucosamine enolpyruvate => NADP + UDP-MurNAc  (cytosol)
   Genes: NP_418403.1
   MetaNetX MNXR105041

5. D-AlanineD-Alanine ligase (ADP-forming), EC 6.3.2.4
   ATP + 2 D-Alanine => Phosphate + H+ + ADP + Ala-Ala  (cytosol)
   Genes: NP_414634.1 or NP_414915.1
   KEGG R01150; MetaNetX MNXR95678

6. UDP-N-acetylmuramoyl-L-alanyl-D-glutamyl-L-lysine:alanyl-D-alanine ligase (ADP-forming), EC 6.3.2.10
   ATP + Ala-Ala + UDP-N-acetylmuramoyl-L-alanyl-D-glutamyl-L-lysine => Phosphate + H+ + ADP + UDP-N-acetylmuramoyl-L-alanyl-D-glutamyl-L-lysyl-D-alanyl-D-alanine  (cytosol)
   Genes: NP_414628.1

7. UDP-N-acetylmuramoyl-L-alanyl-D-glutamyl-meso-2,6-diaminoheptanedioate:D-alanyl-D-alanine ligase(ADP-forming), EC 6.3.2.10
   ATP + Ala-Ala + UDP-N-acetylmuramoyl-L-alanyl-D-gamma-glutamyl-meso-2-6-diaminopimelate => Phosphate + H+ + ADP + UDP-N-acetylmuramoyl-L-alanyl-D-glutamyl-6-carboxy-L-lysyl-D-alanyl- D-alanine  (cytosol)
   Genes: NP_414628.1
   KEGG R04617; MetaNetX MNXR109004

8. UDP-N-acetylmuramoyl-L-alanyl-D-glutamate:(L)-meso-2,6-diaminoheptanedioate gamma-ligase (ADP-forming), EC 6.3.2.13
   ATP + meso-2,6-Diaminopimelate + UDP-N-acetylmuramoyl-L-alanyl-D-glutamate => Phosphate + H+ + ADP + UDP-N-acetylmuramoyl-L-alanyl-D-gamma-glutamyl-meso-2-6-diaminopimelate  (cytosol)
   Genes: NP_414627.1
   KEGG R02788; MetaNetX MNXR107722

Subsystem: UDP-N-acetylmuramoyl-pentapeptide biosynthesis III (meso-diaminopimelate containing)